Automatically generated from KEGG database (sysbiomics/Limosilactobacillus_reuteri_KUB_AC5-GSMM): Lipoic acid metabolism
Organism: an organism or community that the file does not name
7 reactions and 2 genes.

1. ATP:lipoate adenylyltransferase, EC 6.3.1.20
   ATP + (R)-Lipoate <-> Diphosphate + Lipoyl-AMP  (system)
   Genes: LAR_1565
   Note: Included by getKEGGModelForOrganism (without HMMs)

2. [glycine cleavage system H]-N6-octanoyl-L-lysine:[lipoyl-carrier protein E2]-L-lysine octanoyltransferase, EC 2.3.1.204
   Lipoyl-carrier protein E2 + [Glycine cleavage system H]-N6-octanoyl-L-lysine <-> Glycine cleavage system H + [Lipoyl-carrier protein E2]-N6-octanoyl-L-lysine  (system)
   Genes: LAR_0216
   Note: Included by getKEGGModelForOrganism (without HMMs)

3. [glycine cleavage system H]-N6-[(R)-dihydrolipoyl]-L-lysine:[Lipoyl-carrier protein E2]-L-lysine dihydrolipoyltransferase
   Dihydrolipoylprotein + Lipoyl-carrier protein E2 <-> Enzyme N6-(dihydrolipoyl)lysine + Glycine cleavage system H  (system)
   Genes: LAR_0216
   Note: Included by getKEGGModelForOrganism (without HMMs)

4. [glycine cleavage system H]-L-lysine:(R)-lipoate ligase (AMP-forming), EC 6.3.1.20
   ATP + (R)-Lipoate + Glycine cleavage system H <-> Diphosphate + AMP + Lipoylprotein  (system)
   Genes: LAR_1565
   Note: Included by getKEGGModelForOrganism (without HMMs)

5. [lipoyl-carrier protein E2]-L-lysine:octanoate ligase (AMP-forming), EC 6.3.1.20
   ATP + Octanoic acid + Lipoyl-carrier protein E2 -> Diphosphate + AMP + [Lipoyl-carrier protein E2]-N6-octanoyl-L-lysine  (system)
   Genes: LAR_1565
   Note: Included by getKEGGModelForOrganism (without HMMs)

6. R12434
   ATP + Dihydrolipoate <-> Diphosphate + Dihydrolipoyl-AMP  (system)
   Genes: LAR_1565
   Note: Included by getKEGGModelForOrganism (without HMMs)

7. [lipoyl-carrier protein E2]-L-lysine:(R)-lipoate ligase (AMP-forming), EC 6.3.1.20
   ATP + (R)-Lipoate + Lipoyl-carrier protein E2 -> Diphosphate + AMP + Enzyme N6-(lipoyl)lysine  (system)
   Genes: LAR_1565
   Note: Included by getKEGGModelForOrganism (without HMMs)

Genes: LAR_1565, LAR_0216